AGORA 1.03 Bacillus megaterium DSM319: Glycerophospholipid metabolism (part 2 of 2)
Organism: Bacillus megaterium DSM319
167 reactions and 36 genes.

reaction | equation | compartment | EC | gene rule | PMID
PSDAI17: anteisoheptadecanoyl-phosphatidylserine decarboxylase | H+ + Phosphatidylserine (14-methyl-hexadecanoyl, anteiso-C17) -> CO2 + Phosphatidylethanolamine (14-methyl-hexadecanoyl, anteiso-C17) | cytosol | - | g.2568.peg.3587 | -
PAAI17P: anteisoheptadecanoyl-phosphatidic acid phosphatase | H2O + 1,2-dianteisoheptadecanoyl-sn-glycerol 3-phosphate (14-methyl-hexadecanoyl, anteiso-C17) -> 1,2-Dianteisoheptadecanoyl-sn-glycerol + phosphate | cytosol | - | - | -
AIHDUDPMG: anteisoheptadecanoyl-UDP-glucosyltransferase (monoglucosyl) | 1,2-Dianteisoheptadecanoyl-sn-glycerol + UDPglucose <-> H+ + Monoglucosyl-1,2 dianteisoheptadecanoylglycerol + UDP | cytosol | - | g.2568.peg.2745 or g.2568.peg.45 or g.2568.peg.4921 | -
AIHDUPDG: anteisoheptadecanoyl-UDP-glucosyltransferase (diglucosyl) | Monoglucosyl-1,2 dianteisoheptadecanoylglycerol + UDPglucose <-> Diglucosyl-1,2 dianteisoheptadecanoylglycerol + H+ + UDP | cytosol | - | g.2568.peg.2745 or g.2568.peg.45 or g.2568.peg.4921 | -
G3PATI14: isotetradecanoyl-glycerol-3-phosphate O-acyltransferase | Glycerol 3-phosphate + H+ + fa1coa,Iso-C14:0 CoA Isotetradecanoyl-CoA -> 1-isotetradecanoyl-sn-glycerol 3-phosphate (12-methyl-tridecanoyl, iso-C14) + CoA | cytosol | - | (g.2568.peg.3381 or g.2568.peg.3013) and (g.2568.peg.1595 or g.2568.peg.1918) | -
ACOAAGPATI14: isotetradecanoyl-1-acylglycerol-3-phosphate O-acyltransferase | 1-isotetradecanoyl-sn-glycerol 3-phosphate (12-methyl-tridecanoyl, iso-C14) + fa1coa,Iso-C14:0 CoA Isotetradecanoyl-CoA -> CoA + H+ + 1,2-diisotetradecanoyl-sn-glycerol 3-phosphate (12-methyl-tridecanoyl, iso-C14) | cytosol | - | g.2568.peg.3456 or g.2568.peg.1306 | -
DASYNI14: isotetradecanoyl-phosphatidate cytidylyltransferase | CTP + H+ + 1,2-diisotetradecanoyl-sn-glycerol 3-phosphate (12-methyl-tridecanoyl, iso-C14) -> CDP-1,2-diisotetradecanoylglycerol (12-methyl-tridecanoyl, iso-C14) + Diphosphate | cytosol | - | g.2568.peg.3134 | -
PGSAI14: isotetradecanoyl-CDPdiacylglycerolsn-glycerol-3-phosphate 3-phosphatidyltransferase | CDP-1,2-diisotetradecanoylglycerol (12-methyl-tridecanoyl, iso-C14) + Glycerol 3-phosphate -> CMP + H+ + Phosphatidylglycerophosphate (12-methyltridecanoyl, iso-C14) | cytosol | - | g.2568.peg.3777 | -
PSSAI14: isotetradecanoyl-CDPdiacylglycerol-serine O-phosphatidyltransferase | CDP-1,2-diisotetradecanoylglycerol (12-methyl-tridecanoyl, iso-C14) + L-serine -> CMP + H+ + Phosphatidylserine (12-methyl-tridecanoyl, iso-C14) | cytosol | - | g.2568.peg.1368 or g.2568.peg.3230 | -
PSDI14: isotetradecanoyl-phosphatidylserine decarboxylase | H+ + Phosphatidylserine (12-methyl-tridecanoyl, iso-C14) -> CO2 + Phosphatidylethanolamine (12-methyl-tridecanoyl, iso-C14) | cytosol | - | g.2568.peg.3587 | -
G3PATI15: isopentadecanoyl-glycerol-3-phosphate O-acyltransferase | Glycerol 3-phosphate + H+ + fa3coa,Iso-C15:0 CoA Isopentadecanoyl-CoA -> 1-isopentadecanoyl-sn-glycerol 3-phosphate (13-methyl-tetradecanoyl, iso-C15) + CoA | cytosol | - | (g.2568.peg.1918 or g.2568.peg.1595) and (g.2568.peg.3381 or g.2568.peg.3013) | -
ACOAAGPATI15: isopentadecanoyl-1-acylglycerol-3-phosphate O-acyltransferase | 1-isopentadecanoyl-sn-glycerol 3-phosphate (13-methyl-tetradecanoyl, iso-C15) + fa3coa,Iso-C15:0 CoA Isopentadecanoyl-CoA -> CoA + H+ + 1,2-diisopentadecanoyl-sn-glycerol 3-phosphate (13-methyl-tetradecanoyl, iso-C15) | cytosol | - | g.2568.peg.3456 or g.2568.peg.1306 | -
DASYNI15: isopentadecanoyl-phosphatidate cytidylyltransferase | CTP + H+ + 1,2-diisopentadecanoyl-sn-glycerol 3-phosphate (13-methyl-tetradecanoyl, iso-C15) -> CDP-1,2-diisopentadecanoylglycerol (13-methyl-tetradecanoyl, iso-C15) + Diphosphate | cytosol | - | g.2568.peg.3134 | -
PGSAI15: isopentadecanoyl-CDPdiacylglycerolsn-glycerol-3-phosphate 3-phosphatidyltransferase | CDP-1,2-diisopentadecanoylglycerol (13-methyl-tetradecanoyl, iso-C15) + Glycerol 3-phosphate -> CMP + H+ + Phosphatidylglycerophosphate (13-methyltetradecanoyl, iso-C15) | cytosol | - | g.2568.peg.3777 | -
PSSAI15: isopentadecanoyl-CDPdiacylglycerol-serine O-phosphatidyltransferase | CDP-1,2-diisopentadecanoylglycerol (13-methyl-tetradecanoyl, iso-C15) + L-serine -> CMP + H+ + Phosphatidylserine (13-methyl-tetradecanoyl, iso-C15) | cytosol | - | g.2568.peg.3230 or g.2568.peg.1368 | -
PSDI15: isopentadecanoyl-phosphatidylserine decarboxylase | H+ + Phosphatidylserine (13-methyl-tetradecanoyl, iso-C15) -> CO2 + Phosphatidylethanolamine (13-methyl-tetradecanoyl, iso-C15) | cytosol | - | g.2568.peg.3587 | -
G3PATI16: isohexadecanoyl-glycerol-3-phosphate O-acyltransferase | Glycerol 3-phosphate + H+ + fa6coa,Iso-C16:0 CoA Isohexadecanoyl-CoA -> 1-isohexadecanoyl-sn-glycerol 3-phosphate (14-methyl-pentadecanoyl, iso-C16) + CoA | cytosol | - | (g.2568.peg.3381 or g.2568.peg.3013) and (g.2568.peg.1595 or g.2568.peg.1918) | -
ACOAAGPATI16: isohexadecanoyl-1-acylglycerol-3-phosphate O-acyltransferase | 1-isohexadecanoyl-sn-glycerol 3-phosphate (14-methyl-pentadecanoyl, iso-C16) + fa6coa,Iso-C16:0 CoA Isohexadecanoyl-CoA -> CoA + H+ + 1,2-diisohexadecanoyl-sn-glycerol 3-phosphate (14-methyl-pentadecanoyl, iso-C16) | cytosol | - | g.2568.peg.3456 or g.2568.peg.1306 | -
DASYNI16: isohexadecanoyl-phosphatidate cytidylyltransferase | CTP + H+ + 1,2-diisohexadecanoyl-sn-glycerol 3-phosphate (14-methyl-pentadecanoyl, iso-C16) -> CDP-1,2-diisohexadecanoylglycerol (14-methyl-pentadecanoyl, iso-C16) + Diphosphate | cytosol | - | g.2568.peg.3134 | -
PGSAI16: isohexadecanoyl-CDPdiacylglycerolsn-glycerol-3-phosphate 3-phosphatidyltransferase | CDP-1,2-diisohexadecanoylglycerol (14-methyl-pentadecanoyl, iso-C16) + Glycerol 3-phosphate -> CMP + H+ + Phosphatidylglycerophosphate (14-methylpentadecanoyl, iso-C16) | cytosol | - | g.2568.peg.3777 | -
PSSAI16: isohexadecanoyl-CDPdiacylglycerol-serine O-phosphatidyltransferase | CDP-1,2-diisohexadecanoylglycerol (14-methyl-pentadecanoyl, iso-C16) + L-serine -> CMP + H+ + Phosphatidylserine (14-methyl-pentadecanoyl, iso-C16) | cytosol | - | g.2568.peg.1368 or g.2568.peg.3230 | -
PSDI16: isohexadecanoyl-phosphatidylserine decarboxylase | H+ + Phosphatidylserine (14-methyl-pentadecanoyl, iso-C16) -> CO2 + Phosphatidylethanolamine (14-methyl-pentadecanoyl, iso-C16) | cytosol | - | g.2568.peg.3587 | -
G3PATI17: isoheptadecanoyl-glycerol-3-phosphate O-acyltransferase | Glycerol 3-phosphate + fa11coa, Iso-C17:0 CoA Isoheptadecanoyl-CoA -> 1-isoheptadecanoyl-sn-glycerol 3-phosphate (15-methyl-hexadecanoyl, iso-C17) + CoA | cytosol | - | (g.2568.peg.1595 or g.2568.peg.1918) and (g.2568.peg.3381 or g.2568.peg.3013) | -
ACOAAGPATI17: isoheptadecanoyl-1-acylglycerol-3-phosphate O-acyltransferase | 1-isoheptadecanoyl-sn-glycerol 3-phosphate (15-methyl-hexadecanoyl, iso-C17) + fa11coa, Iso-C17:0 CoA Isoheptadecanoyl-CoA -> CoA + 1,2-diisoheptadecanoyl-sn-glycerol 3-phosphate (15-methyl-hexadecanoyl, iso-C17) | cytosol | - | g.2568.peg.3456 or g.2568.peg.1306 | -
DASYNI17: isoheptadecanoyl-phosphatidate cytidylyltransferase | CTP + H+ + 1,2-diisoheptadecanoyl-sn-glycerol 3-phosphate (15-methyl-hexadecanoyl, iso-C17) -> CDP-1,2-diisoheptadecanoylglycerol (15-methyl-hexadecanoyl, iso-C17) + Diphosphate | cytosol | - | g.2568.peg.3134 | -
PGSAI17: isoheptadecanoyl-CDPdiacylglycerolsn-glycerol-3-phosphate 3-phosphatidyltransferase | CDP-1,2-diisoheptadecanoylglycerol (15-methyl-hexadecanoyl, iso-C17) + Glycerol 3-phosphate -> CMP + H+ + Phosphatidylglycerophosphate (15-methyl-hexadecanoyl, iso-C17) | cytosol | - | g.2568.peg.3777 | -
PGPPI17: isoheptadecanoyl-Phosphatidylglycerophosphate phosphohydrolase | H2O + Phosphatidylglycerophosphate (15-methyl-hexadecanoyl, iso-C17) -> Phosphatidylglycerol (15-methyl-hexadecanoyl, iso-C17) + phosphate | cytosol | - | unknown gene | -
PSSAI17: isoheptadecanoyl-CDPdiacylglycerol-serine O-phosphatidyltransferase | CDP-1,2-diisoheptadecanoylglycerol (15-methyl-hexadecanoyl, iso-C17) + L-serine -> CMP + H+ + Phosphatidylserine (15-methyl-hexadecanoyl, iso-C17) | cytosol | - | g.2568.peg.1368 or g.2568.peg.3230 | -
PSDI17: isoheptadecanoyl-phosphatidylserine decarboxylase | H+ + Phosphatidylserine (15-methyl-hexadecanoyl, iso-C17) -> CO2 + Phosphatidylethanolamine (15-methyl-hexadecanoyl, iso-C17) | cytosol | - | g.2568.peg.3587 | -
PAI17P: isoheptadecanoyl-phosphatidic acid phosphatase | H2O + 1,2-diisoheptadecanoyl-sn-glycerol 3-phosphate (15-methyl-hexadecanoyl, iso-C17) -> 1,2-Diisoheptadecanoyl-sn-glycerol + phosphate | cytosol | - | unknown gene | -
G3PCT: glycerol-3-phosphate cytidylyltransferase | CTP + Glycerol 3-phosphate + H+ -> CDPglycerol + Diphosphate | cytosol | 2.7.7.39 | unknown gene | -
G3PD1: Glycerol-3-Phosphate Dehydrogenase (NAD) | Glycerol 3-phosphate + NAD+ <-> Dihydroxyacetone phosphate + H+ + NADH | cytosol | 1.1.1.8, 1.1.1.94 | g.2568.peg.3224 or g.2568.peg.3224 | -
ALKP: Alkaline Phosphatase | Dihydroxyacetone phosphate + H2O -> glycerone + phosphate | cytosol | 3.1.3, 3.1.3.1, 3.1.3.2 | g.2568.peg.4910 or g.2568.peg.607 or g.2568.peg.2512 or g.2568.peg.757 | -
G3PD2: glycerol-3-phosphate dehydrogenase (NADP) | Glycerol 3-phosphate + NADP+ <-> Dihydroxyacetone phosphate + H+ + NADPH | cytosol | 1.1.1.94 | g.2568.peg.3224 or g.2568.peg.3224 | -
G3PD5: glycerol-3-phosphate dehydrogenase (ubiquinone-8) | Glycerol 3-phosphate + Ubiquinone-8 -> Dihydroxyacetone phosphate + Ubiquinol-8 | cytosol | - | g.2568.peg.4338 | -
G3PD6: glycerol-3-phosphate dehydrogenase (menaquinone-8) | Glycerol 3-phosphate + Menaquinone 8 -> Dihydroxyacetone phosphate + Menaquinol 8 | cytosol | - | g.2568.peg.4338 | -
G3PD7: glycerol-3-phosphate dehydrogenase (demethylmenaquinone-8) | 2-Demethylmenaquinone 8 + Glycerol 3-phosphate -> 2-Demethylmenaquinol 8 + Dihydroxyacetone phosphate | cytosol | 1.1.99.5 | g.2568.peg.4338 | -
G3PD8i: glycerol 3 phosphate dehydrogenase FAD irreversible | FAD + Glycerol 3-phosphate -> Dihydroxyacetone phosphate + FADH2 | cytosol | - | g.2568.peg.4338 | -
PSSA180: Phosphatidylserine syntase (n-C18:0) | CDP-1,2-dioctadecanoylglycerol + L-serine -> CMP + H+ + phosphatidylserine (dioctadecanoyl, n-C18:0) | cytosol | 2.7.8.8 | g.2568.peg.3230 or g.2568.peg.1368 | -
PSD180: Phosphatidylserine decarboxylase (n-C18:0) | H+ + phosphatidylserine (dioctadecanoyl, n-C18:0) -> CO2 + phosphatidylethanolamine (dioctadecanoyl, n-C18:0) | cytosol | 4.1.1.65 | g.2568.peg.3587 | -
AIPDUDPMG: anteisopentadecanoyl-UDP-glucosyltransferase (monoglucosyl) | 1,2-Dianteisopentadecanoyl-sn-glycerol + UDPglucose <-> H+ + Monoglucosyl-1,2 dianteisopentadecanoylglycerol + UDP | cytosol | - | g.2568.peg.4921 or g.2568.peg.45 or g.2568.peg.2745 | -
AIPDUDPG: anteisopentadecanoyl-UDP-glucosyltransferase (diglucosyl) | Monoglucosyl-1,2 dianteisopentadecanoylglycerol + UDPglucose <-> Diglucosyl-1,2 dianteisopentadecanoylglycerol + H+ + UDP | cytosol | - | g.2568.peg.2745 or g.2568.peg.45 or g.2568.peg.4921 | -
APAT: apolipoprotein N acyl transferase | Acetyl-CoA + H2O + 2,3,4,5-Tetrahydrodipicolinate <-> N Acetyl L 2 amino 6 oxopimelate + CoA | cytosol | - | g.2568.peg.802 | -
GPDDA1: Glycerophosphodiester Phosphodiesterase (Glycerophosphocholine) | sn-Glycero-3-phosphocholine + H2O -> Choline + Glycerol 3-phosphate + H+ | cytosol | 3.1.4.2, 3.1.4.46 | g.2568.peg.1493 or g.2568.peg.3560 or g.2568.peg.3837 | -
LPLIPAL1E120: Lysophospholipase L1 (2-acylglycerophosphoethanolamine, n-C12:0) | 1-Acyl-sn-glycero-3-phosphoethanolamine (n-C12:0) + H2O -> laurate + sn-Glycero-3-phosphoethanolamine + H+ | cytosol | - | g.2568.peg.4895 or g.2568.peg.1699 | -
GPDDA2: Glycerophosphodiester phosphodiesterase (Glycerophosphoethanolamine) | sn-Glycero-3-phosphoethanolamine + H2O -> Ethanolamine + Glycerol 3-phosphate + H+ | cytosol | 3.1.4.2, 3.1.4.46 | g.2568.peg.1493 or g.2568.peg.3837 or g.2568.peg.3560 | -
LPLIPAL1E140: Lysophospholipase L1 (2-acylglycerophosphoethanolamine, n-C14:0) | 1-Acyl-sn-glycero-3-phosphoethanolamine (n-C14:0) + H2O -> sn-Glycero-3-phosphoethanolamine + H+ + tetradecanoate (n-C14:0) | cytosol | - | g.2568.peg.4895 or g.2568.peg.1699 | -
LPLIPAL1E141: Lysophospholipase L1 (2-acylglycerophosphoethanolamine, n-C14:1) | 1-Acyl-sn-glycero-3-phosphoethanolamine (n-C14:1) + H2O -> sn-Glycero-3-phosphoethanolamine + H+ + tetradecenoate (n-C14:1) | cytosol | - | g.2568.peg.4895 or g.2568.peg.1699 | -
LPLIPAL1E160: Lysophospholipase L1 (2-acylglycerophosphoethanolamine, n-C16:0) | 1-Acyl-sn-glycero-3-phosphoethanolamine (n-C16:0) + H2O -> sn-Glycero-3-phosphoethanolamine + H+ + Hexadecanoate (n-C16:0) | cytosol | - | g.2568.peg.4895 or g.2568.peg.1699 | -
LPLIPAL1E161: Lysophospholipase L1 (2-acylglycerophosphoethanolamine, n-C16:1) | 1-Acyl-sn-glycero-3-phosphoethanolamine (n-C16:1) + H2O -> sn-Glycero-3-phosphoethanolamine + H+ + Hexadecenoate (n-C16:1) | cytosol | - | g.2568.peg.4895 or g.2568.peg.1699 | -
LPLIPAL1E180: Lysophospholipase L1 (2-acylglycerophosphoethanolamine, n-C18:0) | 1-Acyl-sn-glycero-3-phosphoethanolamine (n-C18:0) + H2O -> sn-Glycero-3-phosphoethanolamine + H+ + octadecanoate (n-C18:0) | cytosol | - | g.2568.peg.4895 or g.2568.peg.1699 | -
LPLIPAL1E181: Lysophospholipase L1 (2-acylglycerophosphoethanolamine, n-C18:1) | 1-Acyl-sn-glycero-3-phosphoethanolamine (n-C18:1) + H2O -> sn-Glycero-3-phosphoethanolamine + H+ + octadecenoate (n-C18:1) | cytosol | - | g.2568.peg.4895 or g.2568.peg.1699 | -
LPLIPAL1G120: Lysophospholipase L1 (2-acylglycerophosphoglycerol, n-C12:0) | 1-Acyl-sn-glycero-3-phosphoglycerol (n-C12:0) + H2O -> laurate + Glycerophosphoglycerol + H+ | cytosol | - | g.2568.peg.4895 or g.2568.peg.1699 | -
GPDDA4: Glycerophosphodiester phosphodiesterase (Glycerophosphoglycerol) | Glycerophosphoglycerol + H2O -> Glycerol 3-phosphate + Glycerol + H+ | cytosol | 3.1.4.46 | g.2568.peg.3837 or g.2568.peg.3560 or g.2568.peg.1493 | -
LPLIPAL1G140: Lysophospholipase L1 (2-acylglycerophosphoglycerol, n-C14:0) | 1-Acyl-sn-glycero-3-phosphoglycerol (n-C14:0) + H2O -> Glycerophosphoglycerol + H+ + tetradecanoate (n-C14:0) | cytosol | - | g.2568.peg.1699 or g.2568.peg.4895 | -
LPLIPAL1G141: Lysophospholipase L1 (2-acylglycerophosphoglycerol, n-C14:1) | 1-Acyl-sn-glycero-3-phosphoglycerol (n-C14:1) + H2O -> Glycerophosphoglycerol + H+ + tetradecenoate (n-C14:1) | cytosol | - | g.2568.peg.4895 or g.2568.peg.1699 | -
LPLIPAL1G160: Lysophospholipase L1 (2-acylglycerophosphoglycerol, n-C16:0) | 1-Acyl-sn-glycero-3-phosphoglycerol (n-C16:0) + H2O -> Glycerophosphoglycerol + H+ + Hexadecanoate (n-C16:0) | cytosol | - | g.2568.peg.1699 or g.2568.peg.4895 | -
LPLIPAL1G161: Lysophospholipase L1 (2-acylglycerophosphoglycerol, n-C16:1) | 1-Acyl-sn-glycero-3-phosphoglycerol (n-C16:1) + H2O -> Glycerophosphoglycerol + H+ + Hexadecenoate (n-C16:1) | cytosol | - | g.2568.peg.4895 or g.2568.peg.1699 | -
LPLIPAL1G180: Lysophospholipase L1 (2-acylglycerophosphoglycerol, n-C18:0) | 1-Acyl-sn-glycero-3-phosphoglycerol (n-C18:0) + H2O -> Glycerophosphoglycerol + H+ + octadecanoate (n-C18:0) | cytosol | - | g.2568.peg.1699 or g.2568.peg.4895 | -
LPLIPAL1G181: Lysophospholipase L1 (2-acylglycerophosphoglycerol, n-C18:1) | 1-Acyl-sn-glycero-3-phosphoglycerol (n-C18:1) + H2O -> Glycerophosphoglycerol + H+ + octadecenoate (n-C18:1) | cytosol | - | g.2568.peg.4895 or g.2568.peg.1699 | -
LPLIPAL2A120: Lysophospholipase L2 (2-acylglycerophosphotidate, n-C12:0) | 2-dodecanoyl-sn-glycerol 3-phosphate + H2O -> laurate + Glycerol 3-phosphate + 2 H+ | cytosol | 3.1.1.5 | g.2568.peg.1699 or g.2568.peg.4895 | -
LPLIPAL2A140: Lysophospholipase L2 (2-acylglycerophosphotidate, n-C14:0) | 2-tetradecanoyl-sn-glycerol 3-phosphate + H2O -> Glycerol 3-phosphate + 2 H+ + tetradecanoate (n-C14:0) | cytosol | 3.1.1.5 | g.2568.peg.1699 or g.2568.peg.4895 | -
LPLIPAL2A141: Lysophospholipase L2 (2-acylglycerophosphotidate, n-C14:1) | 2-tetradec-7-enoyl-sn-glycerol 3-phosphate + H2O -> Glycerol 3-phosphate + 2 H+ + tetradecenoate (n-C14:1) | cytosol | 3.1.1.5 | g.2568.peg.1699 or g.2568.peg.4895 | -
LPLIPAL2A160: Lysophospholipase L2 (2-acylglycerophosphotidate, n-C16:0) | 2-hexadecanoyl-sn-glycerol 3-phosphate + H2O -> Glycerol 3-phosphate + 2 H+ + Hexadecanoate (n-C16:0) | cytosol | 3.1.1.5 | g.2568.peg.4895 or g.2568.peg.1699 | -
LPLIPAL2A161: Lysophospholipase L2 (2-acylglycerophosphotidate, n-C16:1) | 2-hexadec-9-enoyl-sn-glycerol 3-phosphate + H2O -> Glycerol 3-phosphate + 2 H+ + Hexadecenoate (n-C16:1) | cytosol | - | g.2568.peg.4895 or g.2568.peg.1699 | -
LPLIPAL2A180: Lysophospholipase L2 (2-acylglycerophosphotidate, n-C18:0) | 2-octadecanoyl-sn-glycerol 3-phosphate + H2O -> Glycerol 3-phosphate + 2 H+ + octadecanoate (n-C18:0) | cytosol | 3.1.1.5 | g.2568.peg.4895 or g.2568.peg.1699 | -
LPLIPAL2A181: Lysophospholipase L2 (2-acylglycerophosphotidate, n-C18:1) | 2-octadec-11-enoyl-sn-glycerol 3-phosphate + H2O -> Glycerol 3-phosphate + 2 H+ + octadecenoate (n-C18:1) | cytosol | - | g.2568.peg.1699 or g.2568.peg.4895 | -
LPLIPAL2E120: Lysophospholipase L2 (2-acylglycerophosphoethanolamine, n-C12:0) | 2-Acyl-sn-glycero-3-phosphoethanolamine (n-C12:0) + H2O -> laurate + sn-Glycero-3-phosphoethanolamine + H+ | cytosol | - | g.2568.peg.1699 or g.2568.peg.4895 | -
LPLIPAL2E140: Lysophospholipase L2 (2-acylglycerophosphoethanolamine, n-C14:0) | 2-Acyl-sn-glycero-3-phosphoethanolamine (n-C14:0) + H2O -> sn-Glycero-3-phosphoethanolamine + H+ + tetradecanoate (n-C14:0) | cytosol | - | g.2568.peg.1699 or g.2568.peg.4895 | -
LPLIPAL2E141: Lysophospholipase L2 (2-acylglycerophosphoethanolamine, n-C14:1) | 2-Acyl-sn-glycero-3-phosphoethanolamine (n-C14:1) + H2O -> sn-Glycero-3-phosphoethanolamine + H+ + tetradecenoate (n-C14:1) | cytosol | - | g.2568.peg.1699 or g.2568.peg.4895 | -
LPLIPAL2E160: Lysophospholipase L2 (2-acylglycerophosphoethanolamine, n-C16:0) | 2-Acyl-sn-glycero-3-phosphoethanolamine (n-C16:0) + H2O -> sn-Glycero-3-phosphoethanolamine + H+ + Hexadecanoate (n-C16:0) | cytosol | 3.1.1.5 | g.2568.peg.1699 or g.2568.peg.4895 | -
LPLIPAL2E161: Lysophospholipase L2 (2-acylglycerophosphoethanolamine, n-C16:1) | 2-Acyl-sn-glycero-3-phosphoethanolamine (n-C16:1) + H2O -> sn-Glycero-3-phosphoethanolamine + H+ + Hexadecenoate (n-C16:1) | cytosol | - | g.2568.peg.1699 or g.2568.peg.4895 | -
LPLIPAL2E180: Lysophospholipase L2 (2-acylglycerophosphoethanolamine, n-C18:0) | 2-Acyl-sn-glycero-3-phosphoethanolamine (n-C18:0) + H2O -> sn-Glycero-3-phosphoethanolamine + H+ + octadecanoate (n-C18:0) | cytosol | 3.1.1.5 | g.2568.peg.4895 or g.2568.peg.1699 | -
LPLIPAL2E181: Lysophospholipase L2 (2-acylglycerophosphoethanolamine, n-C18:1) | 2-Acyl-sn-glycero-3-phosphoethanolamine (n-C18:1) + H2O -> sn-Glycero-3-phosphoethanolamine + H+ + octadecenoate (n-C18:1) | cytosol | - | g.2568.peg.1699 or g.2568.peg.4895 | -
LPLIPAL2G120: Lysophospholipase L2 (2-acylglycerophosphoglycerol, n-C12:0) | 2-Acyl-sn-glycero-3-phosphoglycerol (n-C12:0) + H2O -> laurate + Glycerophosphoglycerol + H+ | cytosol | - | g.2568.peg.4895 or g.2568.peg.1699 | -
LPLIPAL2G140: Lysophospholipase L2 (2-acylglycerophosphoglycerol, n-C14:0) | 2-Acyl-sn-glycero-3-phosphoglycerol (n-C14:0) + H2O -> Glycerophosphoglycerol + H+ + tetradecanoate (n-C14:0) | cytosol | - | g.2568.peg.1699 or g.2568.peg.4895 | -
LPLIPAL2G141: Lysophospholipase L2 (2-acylglycerophosphoglycerol, n-C14:1) | 2-Acyl-sn-glycero-3-phosphoglycerol (n-C14:1) + H2O -> Glycerophosphoglycerol + H+ + tetradecenoate (n-C14:1) | cytosol | - | g.2568.peg.1699 or g.2568.peg.4895 | -
LPLIPAL2G160: Lysophospholipase L2 (2-acylglycerophosphoglycerol, n-C16:0) | 2-Acyl-sn-glycero-3-phosphoglycerol (n-C16:0) + H2O -> Glycerophosphoglycerol + H+ + Hexadecanoate (n-C16:0) | cytosol | - | g.2568.peg.1699 or g.2568.peg.4895 | -
LPLIPAL2G161: Lysophospholipase L2 (2-acylglycerophosphoglycerol, n-C16:1) | 2-Acyl-sn-glycero-3-phosphoglycerol (n-C16:1) + H2O -> Glycerophosphoglycerol + H+ + Hexadecenoate (n-C16:1) | cytosol | - | g.2568.peg.1699 or g.2568.peg.4895 | -
LPLIPAL2G180: Lysophospholipase L2 (2-acylglycerophosphoglycerol, n-C18:0) | 2-Acyl-sn-glycero-3-phosphoglycerol (n-C18:0) + H2O -> Glycerophosphoglycerol + H+ + octadecanoate (n-C18:0) | cytosol | - | g.2568.peg.1699 or g.2568.peg.4895 | -
LPLIPAL2G181: Lysophospholipase L2 (2-acylglycerophosphoglycerol, n-C18:1) | 2-Acyl-sn-glycero-3-phosphoglycerol (n-C18:1) + H2O -> Glycerophosphoglycerol + H+ + octadecenoate (n-C18:1) | cytosol | - | g.2568.peg.1699 or g.2568.peg.4895 | -
PETHCT: Phosphoethanolamine Cytidyltransferase | CTP + O-phosphonatoethanaminium(1-) + H+ -> CDP-ethanolamine(1-) + Diphosphate | cytosol | 2.7.7.14 | g.2568.peg.1861 or g.2568.peg.3262 | -